TRANSPORT, EXTRACELLULAR in an organism or community that the file does not name (part 2 of 11)
Subsystem of R_reduced_model_CF_WT_P4_Bio143 (LewisLabUCSD/iCHO3K), a genome-scale metabolic model of an organism or community that the file does not name. It holds 1853 reactions and 342 genes.

- bicarbonate [cytosol] + chenodeoxycholate [extracellular space] + glutathionyl-leuc4 [cytosol] ⇌ bicarbonate [extracellular space] + chenodeoxycholate [cytosol] + glutathionyl-leuc4 [extracellular space]. Resistance-Nodulation-Cell Division (RND) TCDB:2.A.60.1.14, encoded by LOC100771780.
- atp c10h12n5o13p3 [cytosol] + h2o [cytosol] + chenodeoxycholate [cytosol] → H+ [cytosol] + phosphate [cytosol] + adp c10h12n5o10p2 [cytosol] + chenodeoxycholate [extracellular space]. ATP-binding Cassette (ABC), encoded by Abcc2.
- 2 sodium [extracellular space] + chenodeoxycholate [extracellular space] → 2 sodium [cytosol] + chenodeoxycholate [cytosol]. Glycoside-Pentoside-Hexuronide (GPH):Cation Symporter TCDB:2.A.28.1.1, encoded by Slc10a1.
- bicarbonate [cytosol] + chenodeoxycholate [extracellular space] + s-glutathionyl-2-4-dinitrobenzene [cytosol] ⇌ bicarbonate [extracellular space] + chenodeoxycholate [cytosol] + s-glutathionyl-2-4-dinitrobenzene [extracellular space]. Resistance-Nodulation-Cell Division (RND) TCDB:2.A.60.1.14, encoded by LOC100771780.
- bicarbonate [cytosol] + chenodeoxycholate [extracellular space] + s-glutathionyl-ethacrynic-acid [cytosol] ⇌ bicarbonate [extracellular space] + chenodeoxycholate [cytosol] + s-glutathionyl-ethacrynic-acid [extracellular space]. Resistance-Nodulation-Cell Division (RND) TCDB:2.A.60.1.14, encoded by LOC100771780.
- bicarbonate [cytosol] + cholate c [extracellular space] + s-glutathionyl-ethacrynic-acid [cytosol] ⇌ bicarbonate [extracellular space] + cholate c [cytosol] + s-glutathionyl-ethacrynic-acid [extracellular space]. Resistance-Nodulation-Cell Division (RND) TCDB:2.A.60.1.14, encoded by LOC100771780.
- bicarbonate [cytosol] + glycocholate [extracellular space] + s-glutathionyl-ethacrynic-acid [cytosol] ⇌ bicarbonate [extracellular space] + glycocholate [cytosol] + s-glutathionyl-ethacrynic-acid [extracellular space]. Resistance-Nodulation-Cell Division (RND) TCDB:2.A.60.1.14, encoded by LOC100771780.
- bicarbonate [cytosol] + taurocholic acid c26h45no7s [extracellular space] + s-glutathionyl-ethacrynic-acid [cytosol] ⇌ bicarbonate [extracellular space] + taurocholic acid c26h45no7s [cytosol] + s-glutathionyl-ethacrynic-acid [extracellular space]. Resistance-Nodulation-Cell Division (RND) TCDB:2.A.60.1.14, encoded by LOC100771780.
- bicarbonate [cytosol] + taurochenodeoxycholate [extracellular space] + s-glutathionyl-ethacrynic-acid [cytosol] ⇌ bicarbonate [extracellular space] + taurochenodeoxycholate [cytosol] + s-glutathionyl-ethacrynic-acid [extracellular space]. Resistance-Nodulation-Cell Division (RND) TCDB:2.A.60.1.14, encoded by LOC100771780.
- bicarbonate [cytosol] + lithocholate [extracellular space] + s-glutathionyl-ethacrynic-acid [cytosol] ⇌ bicarbonate [extracellular space] + lithocholate [cytosol] + s-glutathionyl-ethacrynic-acid [extracellular space]. Resistance-Nodulation-Cell Division (RND) TCDB:2.A.60.1.14, encoded by LOC100771780.
- atp c10h12n5o13p3 [cytosol] + h2o [cytosol] + lithocholate [cytosol] → H+ [cytosol] + phosphate [cytosol] + adp c10h12n5o10p2 [cytosol] + lithocholate [extracellular space]. Transport of Lithocholate, Active Transport, encoded by Abcb11 or Abcc3 or Abcc2.
- sodium [cytosol] + lithocholate [cytosol] ⇌ sodium [extracellular space] + lithocholate [extracellular space]. Transport of Lithocholate, Sodium Symport, encoded by Slc10a1 or Slc10a2.
- reduced glutathione [cytosol] + bicarbonate [cytosol] + lithocholate [extracellular space] ⇌ bicarbonate [extracellular space] + reduced glutathione [extracellular space] + lithocholate [cytosol]. Resistance-Nodulation-Cell Division (RND) TCDB:2.A.60.1.14, encoded by LOC100771780.
- bicarbonate [cytosol] + lithocholate [extracellular space] + glutathionyl-leuc4 [cytosol] ⇌ bicarbonate [extracellular space] + lithocholate [cytosol] + glutathionyl-leuc4 [extracellular space]. Resistance-Nodulation-Cell Division (RND) TCDB:2.A.60.1.14, encoded by LOC100771780.
- bicarbonate [cytosol] + lithocholate [extracellular space] + s-glutathionyl-2-4-dinitrobenzene [cytosol] ⇌ bicarbonate [extracellular space] + lithocholate [cytosol] + s-glutathionyl-2-4-dinitrobenzene [extracellular space]. Resistance-Nodulation-Cell Division (RND) TCDB:2.A.60.1.14, encoded by LOC100771780.
- bicarbonate [cytosol] + cholate c [extracellular space] + s-glutathionyl-2-4-dinitrobenzene [cytosol] ⇌ bicarbonate [extracellular space] + cholate c [cytosol] + s-glutathionyl-2-4-dinitrobenzene [extracellular space]. Resistance-Nodulation-Cell Division (RND) TCDB:2.A.60.1.14, encoded by LOC100771780.
- bicarbonate [cytosol] + glycocholate [extracellular space] + s-glutathionyl-2-4-dinitrobenzene [cytosol] ⇌ bicarbonate [extracellular space] + glycocholate [cytosol] + s-glutathionyl-2-4-dinitrobenzene [extracellular space]. Resistance-Nodulation-Cell Division (RND) TCDB:2.A.60.1.14, encoded by LOC100771780.
- bicarbonate [cytosol] + taurocholic acid c26h45no7s [extracellular space] + s-glutathionyl-2-4-dinitrobenzene [cytosol] ⇌ bicarbonate [extracellular space] + taurocholic acid c26h45no7s [cytosol] + s-glutathionyl-2-4-dinitrobenzene [extracellular space]. Resistance-Nodulation-Cell Division (RND) TCDB:2.A.60.1.14, encoded by LOC100771780.
- bicarbonate [cytosol] + taurochenodeoxycholate [extracellular space] + s-glutathionyl-2-4-dinitrobenzene [cytosol] ⇌ bicarbonate [extracellular space] + taurochenodeoxycholate [cytosol] + s-glutathionyl-2-4-dinitrobenzene [extracellular space]. Resistance-Nodulation-Cell Division (RND) TCDB:2.A.60.1.14, encoded by LOC100771780.
- bicarbonate [cytosol] + taurolithocholate [extracellular space] + s-glutathionyl-2-4-dinitrobenzene [cytosol] ⇌ bicarbonate [extracellular space] + taurolithocholate [cytosol] + s-glutathionyl-2-4-dinitrobenzene [extracellular space]. Resistance-Nodulation-Cell Division (RND) TCDB:2.A.60.1.14, encoded by LOC100771780.
- reduced glutathione [cytosol] + bicarbonate [cytosol] + taurolithocholate [extracellular space] ⇌ bicarbonate [extracellular space] + reduced glutathione [extracellular space] + taurolithocholate [cytosol]. Resistance-Nodulation-Cell Division (RND) TCDB:2.A.60.1.14, encoded by LOC100771780.
- bicarbonate [cytosol] + taurolithocholate [extracellular space] + glutathionyl-leuc4 [cytosol] ⇌ bicarbonate [extracellular space] + taurolithocholate [cytosol] + glutathionyl-leuc4 [extracellular space]. Resistance-Nodulation-Cell Division (RND) TCDB:2.A.60.1.14, encoded by LOC100771780.
- bicarbonate [cytosol] + taurolithocholate [extracellular space] + s-glutathionyl-ethacrynic-acid [cytosol] ⇌ bicarbonate [extracellular space] + taurolithocholate [cytosol] + s-glutathionyl-ethacrynic-acid [extracellular space]. Resistance-Nodulation-Cell Division (RND) TCDB:2.A.60.1.14, encoded by LOC100771780.
- bicarbonate [cytosol] + glycolithocholate [extracellular space] + s-glutathionyl-ethacrynic-acid [cytosol] ⇌ bicarbonate [extracellular space] + glycolithocholate [cytosol] + s-glutathionyl-ethacrynic-acid [extracellular space]. Resistance-Nodulation-Cell Division (RND) TCDB:2.A.60.1.14, encoded by LOC100771780.
- reduced glutathione [cytosol] + bicarbonate [cytosol] + glycolithocholate [extracellular space] ⇌ bicarbonate [extracellular space] + reduced glutathione [extracellular space] + glycolithocholate [cytosol]. Resistance-Nodulation-Cell Division (RND) TCDB:2.A.60.1.14, encoded by LOC100771780.
- bicarbonate [cytosol] + glycolithocholate [extracellular space] + glutathionyl-leuc4 [cytosol] ⇌ bicarbonate [extracellular space] + glycolithocholate [cytosol] + glutathionyl-leuc4 [extracellular space]. Resistance-Nodulation-Cell Division (RND) TCDB:2.A.60.1.14, encoded by LOC100771780.
- bicarbonate [cytosol] + glycolithocholate [extracellular space] + s-glutathionyl-2-4-dinitrobenzene [cytosol] ⇌ bicarbonate [extracellular space] + glycolithocholate [cytosol] + s-glutathionyl-2-4-dinitrobenzene [extracellular space]. Resistance-Nodulation-Cell Division (RND) TCDB:2.A.60.1.14, encoded by LOC100771780.
- bicarbonate [cytosol] + ursodeoxycholate [extracellular space] + s-glutathionyl-2-4-dinitrobenzene [cytosol] ⇌ bicarbonate [extracellular space] + ursodeoxycholate [cytosol] + s-glutathionyl-2-4-dinitrobenzene [extracellular space]. Resistance-Nodulation-Cell Division (RND) TCDB:2.A.60.1.14, encoded by LOC100771780.
- atp c10h12n5o13p3 [cytosol] + h2o [cytosol] + ursodeoxycholate [cytosol] → H+ [cytosol] + phosphate [cytosol] + adp c10h12n5o10p2 [cytosol] + ursodeoxycholate [extracellular space]. Transport of Bile Acid, Ursodeoxycholate, Active Transport, encoded by Abcc3 or Abcb11 or Abcc2 or Abcc4.
- bicarbonate [cytosol] + ursodeoxycholate [extracellular space] ⇌ bicarbonate [extracellular space] + ursodeoxycholate [cytosol]. Ursodeoxycholic acid transport via bicarbonate countertransport, encoded by Slco1b3 or Slco1b3 or Slc51b or Slc51a.
- reduced glutathione [cytosol] + bicarbonate [cytosol] + ursodeoxycholate [extracellular space] ⇌ bicarbonate [extracellular space] + reduced glutathione [extracellular space] + ursodeoxycholate [cytosol]. Resistance-Nodulation-Cell Division (RND) TCDB:2.A.60.1.14, encoded by LOC100771780.
- bicarbonate [cytosol] + ursodeoxycholate [extracellular space] + glutathionyl-leuc4 [cytosol] ⇌ bicarbonate [extracellular space] + ursodeoxycholate [cytosol] + glutathionyl-leuc4 [extracellular space]. Resistance-Nodulation-Cell Division (RND) TCDB:2.A.60.1.14, encoded by LOC100771780.
- bicarbonate [cytosol] + ursodeoxycholate [extracellular space] + s-glutathionyl-ethacrynic-acid [cytosol] ⇌ bicarbonate [extracellular space] + ursodeoxycholate [cytosol] + s-glutathionyl-ethacrynic-acid [extracellular space]. Resistance-Nodulation-Cell Division (RND) TCDB:2.A.60.1.14, encoded by LOC100771780.
- bicarbonate [cytosol] + tauroursodeoxycholate [extracellular space] + s-glutathionyl-ethacrynic-acid [cytosol] ⇌ bicarbonate [extracellular space] + tauroursodeoxycholate [cytosol] + s-glutathionyl-ethacrynic-acid [extracellular space]. Resistance-Nodulation-Cell Division (RND) TCDB:2.A.60.1.14, encoded by LOC100771780.
- reduced glutathione [cytosol] + bicarbonate [cytosol] + tauroursodeoxycholate [extracellular space] ⇌ bicarbonate [extracellular space] + reduced glutathione [extracellular space] + tauroursodeoxycholate [cytosol]. Resistance-Nodulation-Cell Division (RND) TCDB:2.A.60.1.14, encoded by LOC100771780.
- bicarbonate [cytosol] + tauroursodeoxycholate [extracellular space] + glutathionyl-leuc4 [cytosol] ⇌ bicarbonate [extracellular space] + tauroursodeoxycholate [cytosol] + glutathionyl-leuc4 [extracellular space]. Resistance-Nodulation-Cell Division (RND) TCDB:2.A.60.1.14, encoded by LOC100771780.
- bicarbonate [cytosol] + tauroursodeoxycholate [extracellular space] + s-glutathionyl-2-4-dinitrobenzene [cytosol] ⇌ bicarbonate [extracellular space] + tauroursodeoxycholate [cytosol] + s-glutathionyl-2-4-dinitrobenzene [extracellular space]. Resistance-Nodulation-Cell Division (RND) TCDB:2.A.60.1.14, encoded by LOC100771780.
- bicarbonate [cytosol] + glycoursodeoxycholate [extracellular space] + s-glutathionyl-2-4-dinitrobenzene [cytosol] ⇌ bicarbonate [extracellular space] + glycoursodeoxycholate [cytosol] + s-glutathionyl-2-4-dinitrobenzene [extracellular space]. Resistance-Nodulation-Cell Division (RND) TCDB:2.A.60.1.14, encoded by LOC100771780.
- reduced glutathione [cytosol] + bicarbonate [cytosol] + glycoursodeoxycholate [extracellular space] ⇌ bicarbonate [extracellular space] + reduced glutathione [extracellular space] + glycoursodeoxycholate [cytosol]. Resistance-Nodulation-Cell Division (RND) TCDB:2.A.60.1.14, encoded by LOC100771780.
- bicarbonate [cytosol] + glycoursodeoxycholate [extracellular space] + glutathionyl-leuc4 [cytosol] ⇌ bicarbonate [extracellular space] + glycoursodeoxycholate [cytosol] + glutathionyl-leuc4 [extracellular space]. Resistance-Nodulation-Cell Division (RND) TCDB:2.A.60.1.14, encoded by LOC100771780.
- bicarbonate [cytosol] + glycoursodeoxycholate [extracellular space] + s-glutathionyl-ethacrynic-acid [cytosol] ⇌ bicarbonate [extracellular space] + glycoursodeoxycholate [cytosol] + s-glutathionyl-ethacrynic-acid [extracellular space]. Resistance-Nodulation-Cell Division (RND) TCDB:2.A.60.1.14, encoded by LOC100771780.
- bicarbonate [cytosol] + s-glutathionyl-ethacrynic-acid [cytosol] + sulfoglycolithocholate(2-) [extracellular space] ⇌ bicarbonate [extracellular space] + s-glutathionyl-ethacrynic-acid [extracellular space] + sulfoglycolithocholate(2-) [cytosol]. Resistance-Nodulation-Cell Division (RND) TCDB:2.A.60.1.14, encoded by LOC100771780.
- reduced glutathione [cytosol] + bicarbonate [cytosol] + sulfoglycolithocholate(2-) [extracellular space] ⇌ bicarbonate [extracellular space] + reduced glutathione [extracellular space] + sulfoglycolithocholate(2-) [cytosol]. Resistance-Nodulation-Cell Division (RND) TCDB:2.A.60.1.14, encoded by LOC100771780.
- bicarbonate [cytosol] + glutathionyl-leuc4 [cytosol] + sulfoglycolithocholate(2-) [extracellular space] ⇌ bicarbonate [extracellular space] + glutathionyl-leuc4 [extracellular space] + sulfoglycolithocholate(2-) [cytosol]. Resistance-Nodulation-Cell Division (RND) TCDB:2.A.60.1.14, encoded by LOC100771780.
- bicarbonate [cytosol] + s-glutathionyl-2-4-dinitrobenzene [cytosol] + sulfoglycolithocholate(2-) [extracellular space] ⇌ bicarbonate [extracellular space] + s-glutathionyl-2-4-dinitrobenzene [extracellular space] + sulfoglycolithocholate(2-) [cytosol]. Resistance-Nodulation-Cell Division (RND) TCDB:2.A.60.1.14, encoded by LOC100771780.
- bicarbonate [cytosol] + Taurolithocholic acid 3-sulfate [extracellular space] + s-glutathionyl-2-4-dinitrobenzene [cytosol] ⇌ bicarbonate [extracellular space] + Taurolithocholic acid 3-sulfate [cytosol] + s-glutathionyl-2-4-dinitrobenzene [extracellular space]. Resistance-Nodulation-Cell Division (RND) TCDB:2.A.60.1.14, encoded by LOC100771780.
- reduced glutathione [cytosol] + bicarbonate [cytosol] + Taurolithocholic acid 3-sulfate [extracellular space] ⇌ bicarbonate [extracellular space] + reduced glutathione [extracellular space] + Taurolithocholic acid 3-sulfate [cytosol]. Resistance-Nodulation-Cell Division (RND) TCDB:2.A.60.1.14, encoded by LOC100771780.
- bicarbonate [cytosol] + Taurolithocholic acid 3-sulfate [extracellular space] + glutathionyl-leuc4 [cytosol] ⇌ bicarbonate [extracellular space] + Taurolithocholic acid 3-sulfate [cytosol] + glutathionyl-leuc4 [extracellular space]. Resistance-Nodulation-Cell Division (RND) TCDB:2.A.60.1.14, encoded by LOC100771780.
- bicarbonate [cytosol] + Taurolithocholic acid 3-sulfate [extracellular space] + s-glutathionyl-ethacrynic-acid [cytosol] ⇌ bicarbonate [extracellular space] + Taurolithocholic acid 3-sulfate [cytosol] + s-glutathionyl-ethacrynic-acid [extracellular space]. Resistance-Nodulation-Cell Division (RND) TCDB:2.A.60.1.14, encoded by LOC100771780.
- bicarbonate [cytosol] + sulfochenodeoxycholate [extracellular space] + s-glutathionyl-ethacrynic-acid [cytosol] ⇌ bicarbonate [extracellular space] + sulfochenodeoxycholate [cytosol] + s-glutathionyl-ethacrynic-acid [extracellular space]. Resistance-Nodulation-Cell Division (RND) TCDB:2.A.60.1.14, encoded by LOC100771780.
- bicarbonate [cytosol] + bilirubin cytosol [extracellular space] + s-glutathionyl-ethacrynic-acid [cytosol] ⇌ bicarbonate [extracellular space] + bilirubin cytosol [cytosol] + s-glutathionyl-ethacrynic-acid [extracellular space]. Resistance-Nodulation-Cell Division (RND) TCDB:2.A.60.1.14, encoded by LOC100771780.
- bicarbonate [cytosol] + l-thyroxine [extracellular space] + s-glutathionyl-ethacrynic-acid [cytosol] ⇌ bicarbonate [extracellular space] + l-thyroxine [cytosol] + s-glutathionyl-ethacrynic-acid [extracellular space]. Resistance-Nodulation-Cell Division (RND) TCDB:2.A.60.1.14, encoded by LOC100771780.
- bicarbonate [cytosol] + triiodothyronine [extracellular space] + s-glutathionyl-ethacrynic-acid [cytosol] ⇌ bicarbonate [extracellular space] + triiodothyronine [cytosol] + s-glutathionyl-ethacrynic-acid [extracellular space]. Resistance-Nodulation-Cell Division (RND) TCDB:2.A.60.1.14, encoded by LOC100771780.
- bicarbonate [cytosol] + s-glutathionyl-ethacrynic-acid [cytosol] + reverse-triiodthyronine [extracellular space] ⇌ bicarbonate [extracellular space] + reverse-triiodthyronine [cytosol] + s-glutathionyl-ethacrynic-acid [extracellular space]. Resistance-Nodulation-Cell Division (RND) TCDB:2.A.60.1.14, encoded by LOC100771780.
- reduced glutathione [cytosol] + bicarbonate [cytosol] + reverse-triiodthyronine [extracellular space] ⇌ bicarbonate [extracellular space] + reduced glutathione [extracellular space] + reverse-triiodthyronine [cytosol]. Resistance-Nodulation-Cell Division (RND) TCDB:2.A.60.1.14, encoded by LOC100771780.
- bicarbonate [cytosol] + glutathionyl-leuc4 [cytosol] + reverse-triiodthyronine [extracellular space] ⇌ bicarbonate [extracellular space] + reverse-triiodthyronine [cytosol] + glutathionyl-leuc4 [extracellular space]. Resistance-Nodulation-Cell Division (RND) TCDB:2.A.60.1.14, encoded by LOC100771780.
- bicarbonate [cytosol] + s-glutathionyl-2-4-dinitrobenzene [cytosol] + reverse-triiodthyronine [extracellular space] ⇌ bicarbonate [extracellular space] + reverse-triiodthyronine [cytosol] + s-glutathionyl-2-4-dinitrobenzene [extracellular space]. Resistance-Nodulation-Cell Division (RND) TCDB:2.A.60.1.14, encoded by LOC100771780.
- reverse-triiodthyronine [extracellular space] ⇌ reverse-triiodthyronine [cytosol]. Organic anion transporter 5 Utilized transport, no gene assigned.
- bicarbonate [cytosol] + sulfochenodeoxycholate [extracellular space] + s-glutathionyl-2-4-dinitrobenzene [cytosol] ⇌ bicarbonate [extracellular space] + sulfochenodeoxycholate [cytosol] + s-glutathionyl-2-4-dinitrobenzene [extracellular space]. Resistance-Nodulation-Cell Division (RND) TCDB:2.A.60.1.14, encoded by LOC100771780.
- bicarbonate [cytosol] + bilirubin cytosol [extracellular space] + s-glutathionyl-2-4-dinitrobenzene [cytosol] ⇌ bicarbonate [extracellular space] + bilirubin cytosol [cytosol] + s-glutathionyl-2-4-dinitrobenzene [extracellular space]. Resistance-Nodulation-Cell Division (RND) TCDB:2.A.60.1.14, encoded by LOC100771780.
- bicarbonate [cytosol] + l-thyroxine [extracellular space] + s-glutathionyl-2-4-dinitrobenzene [cytosol] ⇌ bicarbonate [extracellular space] + l-thyroxine [cytosol] + s-glutathionyl-2-4-dinitrobenzene [extracellular space]. Resistance-Nodulation-Cell Division (RND) TCDB:2.A.60.1.14, encoded by LOC100771780.
- bicarbonate [cytosol] + triiodothyronine [extracellular space] + s-glutathionyl-2-4-dinitrobenzene [cytosol] ⇌ bicarbonate [extracellular space] + triiodothyronine [cytosol] + s-glutathionyl-2-4-dinitrobenzene [extracellular space]. Resistance-Nodulation-Cell Division (RND) TCDB:2.A.60.1.14, encoded by LOC100771780.
- bicarbonate [cytosol] + prostaglandin e2 [extracellular space] + s-glutathionyl-2-4-dinitrobenzene [cytosol] ⇌ bicarbonate [extracellular space] + prostaglandin e2 [cytosol] + s-glutathionyl-2-4-dinitrobenzene [extracellular space]. Resistance-Nodulation-Cell Division (RND) TCDB:2.A.60.1.14, encoded by LOC100771780.
- bicarbonate [cytosol] + arachidonic acid [extracellular space] + s-glutathionyl-2-4-dinitrobenzene [cytosol] ⇌ bicarbonate [extracellular space] + arachidonic acid [cytosol] + s-glutathionyl-2-4-dinitrobenzene [extracellular space]. Resistance-Nodulation-Cell Division (RND) TCDB:2.A.60.1.5, encoded by Slco1b3.
- bicarbonate [cytosol] + leukotriene c4 er [extracellular space] + s-glutathionyl-2-4-dinitrobenzene [cytosol] ⇌ bicarbonate [extracellular space] + leukotriene c4 er [cytosol] + s-glutathionyl-2-4-dinitrobenzene [extracellular space]. Resistance-Nodulation-Cell Division (RND) TCDB:2.A.60.1.5, encoded by Slco1b3.
- bicarbonate [cytosol] + estrone 3-sulfate [extracellular space] + s-glutathionyl-2-4-dinitrobenzene [cytosol] ⇌ bicarbonate [extracellular space] + estrone 3-sulfate [cytosol] + s-glutathionyl-2-4-dinitrobenzene [extracellular space]. Resistance-Nodulation-Cell Division (RND) TCDB:2.A.60.1.5, encoded by Slco1b3.
- bicarbonate [cytosol] + dehydroepiandrosterone sulfate [extracellular space] + s-glutathionyl-2-4-dinitrobenzene [cytosol] ⇌ bicarbonate [extracellular space] + dehydroepiandrosterone sulfate [cytosol] + s-glutathionyl-2-4-dinitrobenzene [extracellular space]. Resistance-Nodulation-Cell Division (RND) TCDB:2.A.60.1.5, encoded by Slco1b3.
- bicarbonate [cytosol] + bilirubin beta-diglucuronide [extracellular space] + s-glutathionyl-2-4-dinitrobenzene [cytosol] ⇌ bicarbonate [extracellular space] + bilirubin beta-diglucuronide [cytosol] + s-glutathionyl-2-4-dinitrobenzene [extracellular space]. Resistance-Nodulation-Cell Division (RND) TCDB:2.A.60.1.5, encoded by Slco1b3.
- bicarbonate [cytosol] + leukotriene d4 er [extracellular space] + s-glutathionyl-2-4-dinitrobenzene [cytosol] ⇌ bicarbonate [extracellular space] + leukotriene d4 er [cytosol] + s-glutathionyl-2-4-dinitrobenzene [extracellular space]. Resistance-Nodulation-Cell Division (RND) TCDB:2.A.60.1.5, encoded by Slco1b3.
- bicarbonate [cytosol] + s-glutathionyl-2-4-dinitrobenzene [cytosol] + w-hydroxyl arachidonic acid [extracellular space] ⇌ bicarbonate [extracellular space] + w-hydroxyl arachidonic acid [cytosol] + s-glutathionyl-2-4-dinitrobenzene [extracellular space]. Resistance-Nodulation-Cell Division (RND) TCDB:2.A.60.1.5, encoded by Slco1b3.
- bicarbonate [cytosol] + thromboxane-b2 [extracellular space] + s-glutathionyl-2-4-dinitrobenzene [cytosol] ⇌ bicarbonate [extracellular space] + thromboxane-b2 [cytosol] + s-glutathionyl-2-4-dinitrobenzene [extracellular space]. Resistance-Nodulation-Cell Division (RND) TCDB:2.A.60.1.5, encoded by Slco1b3.
- thromboxane-b2 [extracellular space] ⇌ thromboxane-b2 [cytosol]. Organic anion transporter 5 Utilized transport, encoded by LOC100758921.
- atp c10h12n5o13p3 [cytosol] + h2o [cytosol] + thromboxane-b2 [cytosol] → H+ [cytosol] + phosphate [cytosol] + adp c10h12n5o10p2 [cytosol] + thromboxane-b2 [extracellular space]. Transport of Thromboxane B2, no gene assigned.
- reduced glutathione [cytosol] + bicarbonate [cytosol] + thromboxane-b2 [extracellular space] ⇌ bicarbonate [extracellular space] + reduced glutathione [extracellular space] + thromboxane-b2 [cytosol]. Resistance-Nodulation-Cell Division (RND) TCDB:2.A.60.1.5, encoded by Slco1b3.
- bicarbonate [cytosol] + thromboxane-b2 [extracellular space] + glutathionyl-leuc4 [cytosol] ⇌ bicarbonate [extracellular space] + thromboxane-b2 [cytosol] + glutathionyl-leuc4 [extracellular space]. Resistance-Nodulation-Cell Division (RND) TCDB:2.A.60.1.5, encoded by Slco1b3.
- bicarbonate [cytosol] + thromboxane-b2 [extracellular space] + s-glutathionyl-ethacrynic-acid [cytosol] ⇌ bicarbonate [extracellular space] + thromboxane-b2 [cytosol] + s-glutathionyl-ethacrynic-acid [extracellular space]. Resistance-Nodulation-Cell Division (RND) TCDB:2.A.60.1.5, encoded by Slco1b3.
- bicarbonate [cytosol] + prostaglandin e2 [extracellular space] + s-glutathionyl-ethacrynic-acid [cytosol] ⇌ bicarbonate [extracellular space] + prostaglandin e2 [cytosol] + s-glutathionyl-ethacrynic-acid [extracellular space]. Resistance-Nodulation-Cell Division (RND) TCDB:2.A.60.1.14, encoded by LOC100771780.
- bicarbonate [cytosol] + arachidonic acid [extracellular space] + s-glutathionyl-ethacrynic-acid [cytosol] ⇌ bicarbonate [extracellular space] + arachidonic acid [cytosol] + s-glutathionyl-ethacrynic-acid [extracellular space]. Resistance-Nodulation-Cell Division (RND) TCDB:2.A.60.1.5, encoded by Slco1b3.
- bicarbonate [cytosol] + leukotriene c4 er [extracellular space] + s-glutathionyl-ethacrynic-acid [cytosol] ⇌ bicarbonate [extracellular space] + leukotriene c4 er [cytosol] + s-glutathionyl-ethacrynic-acid [extracellular space]. Resistance-Nodulation-Cell Division (RND) TCDB:2.A.60.1.5, encoded by Slco1b3.
- bicarbonate [cytosol] + estrone 3-sulfate [extracellular space] + s-glutathionyl-ethacrynic-acid [cytosol] ⇌ bicarbonate [extracellular space] + estrone 3-sulfate [cytosol] + s-glutathionyl-ethacrynic-acid [extracellular space]. Resistance-Nodulation-Cell Division (RND) TCDB:2.A.60.1.5, encoded by Slco1b3.
- bicarbonate [cytosol] + dehydroepiandrosterone sulfate [extracellular space] + s-glutathionyl-ethacrynic-acid [cytosol] ⇌ bicarbonate [extracellular space] + dehydroepiandrosterone sulfate [cytosol] + s-glutathionyl-ethacrynic-acid [extracellular space]. Resistance-Nodulation-Cell Division (RND) TCDB:2.A.60.1.5, encoded by Slco1b3.
- bicarbonate [cytosol] + bilirubin beta-diglucuronide [extracellular space] + s-glutathionyl-ethacrynic-acid [cytosol] ⇌ bicarbonate [extracellular space] + bilirubin beta-diglucuronide [cytosol] + s-glutathionyl-ethacrynic-acid [extracellular space]. Resistance-Nodulation-Cell Division (RND) TCDB:2.A.60.1.5, encoded by Slco1b3.
- bicarbonate [cytosol] + leukotriene d4 er [extracellular space] + s-glutathionyl-ethacrynic-acid [cytosol] ⇌ bicarbonate [extracellular space] + leukotriene d4 er [cytosol] + s-glutathionyl-ethacrynic-acid [extracellular space]. Resistance-Nodulation-Cell Division (RND) TCDB:2.A.60.1.5, encoded by Slco1b3.
- bicarbonate [cytosol] + s-glutathionyl-ethacrynic-acid [cytosol] + w-hydroxyl arachidonic acid [extracellular space] ⇌ bicarbonate [extracellular space] + w-hydroxyl arachidonic acid [cytosol] + s-glutathionyl-ethacrynic-acid [extracellular space]. Resistance-Nodulation-Cell Division (RND) TCDB:2.A.60.1.5, encoded by Slco1b3.
- bicarbonate [cytosol] + leukotriene a4 cytosol [extracellular space] + s-glutathionyl-ethacrynic-acid [cytosol] ⇌ bicarbonate [extracellular space] + leukotriene a4 cytosol [cytosol] + s-glutathionyl-ethacrynic-acid [extracellular space]. Resistance-Nodulation-Cell Division (RND) TCDB:2.A.60.1.5, encoded by Slco1b3.
- bicarbonate [cytosol] + leukotriene b4(1-) [extracellular space] + s-glutathionyl-ethacrynic-acid [cytosol] ⇌ bicarbonate [extracellular space] + 5,12-dihydroxy-6,8,10,14-eicosatetraenoic acid [cytosol] + s-glutathionyl-ethacrynic-acid [extracellular space]. Resistance-Nodulation-Cell Division (RND) TCDB:2.A.60.1.5, encoded by Slco1b3.
- bicarbonate [cytosol] + leukotriene e4 cytosol [extracellular space] + s-glutathionyl-ethacrynic-acid [cytosol] ⇌ bicarbonate [extracellular space] + leukotriene e4 cytosol [cytosol] + s-glutathionyl-ethacrynic-acid [extracellular space]. Resistance-Nodulation-Cell Division (RND) TCDB:2.A.60.1.5, encoded by Slco1b3.
- bicarbonate [cytosol] + leukotriene f4 cytosol [extracellular space] + s-glutathionyl-ethacrynic-acid [cytosol] ⇌ bicarbonate [extracellular space] + leukotriene f4 cytosol [cytosol] + s-glutathionyl-ethacrynic-acid [extracellular space]. Resistance-Nodulation-Cell Division (RND) TCDB:2.A.60.1.5, encoded by Slco1b3.
- bicarbonate [cytosol] + bilirubin monoglucuronide [extracellular space] + s-glutathionyl-ethacrynic-acid [cytosol] ⇌ bicarbonate [extracellular space] + bilirubin monoglucuronide [cytosol] + s-glutathionyl-ethacrynic-acid [extracellular space]. Resistance-Nodulation-Cell Division (RND) TCDB:2.A.60.1.14, encoded by Slco1b3.
- bicarbonate [cytosol] + s-glutathionyl-ethacrynic-acid [cytosol] + prostaglandin a1(1-) [extracellular space] ⇌ bicarbonate [extracellular space] + s-glutathionyl-ethacrynic-acid [extracellular space] + prostaglandin a1(1-) [cytosol]. Resistance-Nodulation-Cell Division (RND) TCDB:2.A.60.1.5, encoded by Slco1b3.
- bicarbonate [cytosol] + prostaglandin a2 [extracellular space] + s-glutathionyl-ethacrynic-acid [cytosol] ⇌ bicarbonate [extracellular space] + prostaglandin a2 [cytosol] + s-glutathionyl-ethacrynic-acid [extracellular space]. Resistance-Nodulation-Cell Division (RND) TCDB:2.A.60.1.5, encoded by Slco1b3.
- bicarbonate [cytosol] + prostaglandin-b1 [extracellular space] + s-glutathionyl-ethacrynic-acid [cytosol] ⇌ bicarbonate [extracellular space] + prostaglandin-b1 [cytosol] + s-glutathionyl-ethacrynic-acid [extracellular space]. Resistance-Nodulation-Cell Division (RND) TCDB:2.A.60.1.5, encoded by Slco1b3.
- bicarbonate [cytosol] + prostaglandin-b2 [extracellular space] + s-glutathionyl-ethacrynic-acid [cytosol] ⇌ bicarbonate [extracellular space] + prostaglandin-b2 [cytosol] + s-glutathionyl-ethacrynic-acid [extracellular space]. Resistance-Nodulation-Cell Division (RND) TCDB:2.A.60.1.5, encoded by Slco1b3.
- bicarbonate [cytosol] + s-glutathionyl-ethacrynic-acid [cytosol] + prostaglandin c1(1-) [extracellular space] ⇌ bicarbonate [extracellular space] + s-glutathionyl-ethacrynic-acid [extracellular space] + prostaglandin c1(1-) [cytosol]. Resistance-Nodulation-Cell Division (RND) TCDB:2.A.60.1.5, encoded by Slco1b3.
- bicarbonate [cytosol] + prostaglandin c2 [extracellular space] + s-glutathionyl-ethacrynic-acid [cytosol] ⇌ bicarbonate [extracellular space] + prostaglandin c2 [cytosol] + s-glutathionyl-ethacrynic-acid [extracellular space]. Resistance-Nodulation-Cell Division (RND) TCDB:2.A.60.1.5, encoded by Slco1b3.
- bicarbonate [cytosol] + s-glutathionyl-ethacrynic-acid [cytosol] + prostaglandin-d1 [extracellular space] ⇌ bicarbonate [extracellular space] + s-glutathionyl-ethacrynic-acid [extracellular space] + prostaglandin-d1 [cytosol]. Resistance-Nodulation-Cell Division (RND) TCDB:2.A.60.1.5, encoded by Slco1b3.
- bicarbonate [cytosol] + prostaglandin d2 [extracellular space] + s-glutathionyl-ethacrynic-acid [cytosol] ⇌ bicarbonate [extracellular space] + prostaglandin d2 [cytosol] + s-glutathionyl-ethacrynic-acid [extracellular space]. Resistance-Nodulation-Cell Division (RND) TCDB:2.A.60.1.5, encoded by Slco1b3.
- bicarbonate [cytosol] + s-glutathionyl-ethacrynic-acid [cytosol] + prostaglandin-d3 [extracellular space] ⇌ bicarbonate [extracellular space] + s-glutathionyl-ethacrynic-acid [extracellular space] + prostaglandin-d3 [cytosol]. Resistance-Nodulation-Cell Division (RND) TCDB:2.A.60.1.5, encoded by Slco1b3.
- bicarbonate [cytosol] + prostaglandin e1 [extracellular space] + s-glutathionyl-ethacrynic-acid [cytosol] ⇌ bicarbonate [extracellular space] + prostaglandin e1 [cytosol] + s-glutathionyl-ethacrynic-acid [extracellular space]. Resistance-Nodulation-Cell Division (RND) TCDB:2.A.60.1.5, encoded by Slco1b3.
- bicarbonate [cytosol] + prostaglandin e3 [extracellular space] + s-glutathionyl-ethacrynic-acid [cytosol] ⇌ bicarbonate [extracellular space] + prostaglandin e3 [cytosol] + s-glutathionyl-ethacrynic-acid [extracellular space]. Resistance-Nodulation-Cell Division (RND) TCDB:2.A.60.1.5, encoded by Slco1b3.
- bicarbonate [cytosol] + s-glutathionyl-ethacrynic-acid [cytosol] + prostaglandin-f1alpha [extracellular space] ⇌ bicarbonate [extracellular space] + s-glutathionyl-ethacrynic-acid [extracellular space] + prostaglandin-f1alpha [cytosol]. Resistance-Nodulation-Cell Division (RND) TCDB:2.A.60.1.5, encoded by Slco1b3.
- bicarbonate [cytosol] + prostaglandin f2alpha [extracellular space] + s-glutathionyl-ethacrynic-acid [cytosol] ⇌ bicarbonate [extracellular space] + prostaglandin f2alpha [cytosol] + s-glutathionyl-ethacrynic-acid [extracellular space]. Resistance-Nodulation-Cell Division (RND) TCDB:2.A.60.1.5, encoded by Slco1b3.
- bicarbonate [cytosol] + s-glutathionyl-ethacrynic-acid [cytosol] + prostaglandin-f2beta [extracellular space] ⇌ bicarbonate [extracellular space] + s-glutathionyl-ethacrynic-acid [extracellular space] + prostaglandin-f2beta [cytosol]. Resistance-Nodulation-Cell Division (RND) TCDB:2.A.60.1.5, encoded by Slco1b3.
- bicarbonate [cytosol] + s-glutathionyl-ethacrynic-acid [cytosol] + prostaglandin-g2 [extracellular space] ⇌ bicarbonate [extracellular space] + s-glutathionyl-ethacrynic-acid [extracellular space] + prostaglandin-g2 [cytosol]. Resistance-Nodulation-Cell Division (RND) TCDB:2.A.60.1.5, encoded by Slco1b3.
- bicarbonate [cytosol] + prostaglandin h2 [extracellular space] + s-glutathionyl-ethacrynic-acid [cytosol] ⇌ bicarbonate [extracellular space] + prostaglandin h2 [cytosol] + s-glutathionyl-ethacrynic-acid [extracellular space]. Resistance-Nodulation-Cell Division (RND) TCDB:2.A.60.1.5, encoded by Slco1b3.
- bicarbonate [cytosol] + prostaglandin i2 [extracellular space] + s-glutathionyl-ethacrynic-acid [cytosol] ⇌ bicarbonate [extracellular space] + prostaglandin i2 [cytosol] + s-glutathionyl-ethacrynic-acid [extracellular space]. Resistance-Nodulation-Cell Division (RND) TCDB:2.A.60.1.5, encoded by Slco1b3.
- histamine extracellular [cytosol] + bicarbonate [extracellular space] + s-glutathionyl-ethacrynic-acid [extracellular space] ⇌ bicarbonate [cytosol] + histamine extracellular [extracellular space] + s-glutathionyl-ethacrynic-acid [cytosol]. Resistance-Nodulation-Cell Division (RND) TCDB:2.A.60.1.14, encoded by LOC100771487.
- atp c10h12n5o13p3 [cytosol] + h2o [cytosol] + s-glutathionyl-ethacrynic-acid [cytosol] → H+ [cytosol] + phosphate [cytosol] + adp c10h12n5o10p2 [cytosol] + s-glutathionyl-ethacrynic-acid [extracellular space]. ATP-binding Cassette (ABC) TCDB:3.A.1.208.15, encoded by Abcc5.
- bicarbonate [extracellular space] + norepinephrine [cytosol] + s-glutathionyl-ethacrynic-acid [extracellular space] ⇌ bicarbonate [cytosol] + norepinephrine [extracellular space] + s-glutathionyl-ethacrynic-acid [cytosol]. Resistance-Nodulation-Cell Division (RND) TCDB:2.A.60.1.14, encoded by LOC100771487.
- bicarbonate [extracellular space] + serotonin [cytosol] + s-glutathionyl-ethacrynic-acid [extracellular space] ⇌ bicarbonate [cytosol] + serotonin [extracellular space] + s-glutathionyl-ethacrynic-acid [cytosol]. Resistance-Nodulation-Cell Division (RND) TCDB:2.A.60.1.14, encoded by LOC100771487.
- bicarbonate [extracellular space] + acetylcholine [cytosol] + s-glutathionyl-ethacrynic-acid [extracellular space] ⇌ bicarbonate [cytosol] + acetylcholine [extracellular space] + s-glutathionyl-ethacrynic-acid [cytosol]. Resistance-Nodulation-Cell Division (RND) TCDB:2.A.60.1.14, encoded by LOC100771487.
- bicarbonate [extracellular space] + dopaminium(1+) [cytosol] + s-glutathionyl-ethacrynic-acid [extracellular space] ⇌ bicarbonate [cytosol] + dopaminium(1+) [extracellular space] + s-glutathionyl-ethacrynic-acid [cytosol]. Resistance-Nodulation-Cell Division (RND) TCDB:2.A.60.1.14, encoded by LOC100771487.
- H+ [extracellular space] + dopaminium(1+) [extracellular space] ⇌ H+ [cytosol] + dopaminium(1+) [cytosol]. Dopa Transport by Ent4, encoded by Slc29a3 or Slc29a4.
- dopaminium(1+) [extracellular space] ⇌ dopaminium(1+) [cytosol]. Dopamine uniport, encoded by Slc22a3 or Slc22a2.
- 2 atp c10h12n5o13p3 [cytosol] + 2 h2o [cytosol] + 3 dopaminium(1+) [cytosol] → 2 H+ [cytosol] + 2 phosphate [cytosol] + 2 adp c10h12n5o10p2 [cytosol] + 3 dopaminium(1+) [extracellular space]. Dopamine secretion via secretory vesicle (ATP driven), encoded by Slc18a1 or Slc18a2.
- sodium [extracellular space] + dopaminium(1+) [extracellular space] → dopaminium(1+) [cytosol] + sodium [cytosol]. HMR 9614, encoded by LOC100774258.
- reduced glutathione [cytosol] + bicarbonate [cytosol] + dopaminium(1+) [extracellular space] ⇌ bicarbonate [extracellular space] + reduced glutathione [extracellular space] + dopaminium(1+) [cytosol]. Resistance-Nodulation-Cell Division (RND) TCDB:2.A.60.1.14, encoded by LOC100771780.
- bicarbonate [extracellular space] + dopaminium(1+) [cytosol] + glutathionyl-leuc4 [extracellular space] ⇌ bicarbonate [cytosol] + dopaminium(1+) [extracellular space] + glutathionyl-leuc4 [cytosol]. Resistance-Nodulation-Cell Division (RND) TCDB:2.A.60.1.14, encoded by LOC100771487.
- atp c10h12n5o13p3 [cytosol] + h2o [cytosol] + glutathionyl-leuc4 [cytosol] → H+ [cytosol] + phosphate [cytosol] + adp c10h12n5o10p2 [cytosol] + glutathionyl-leuc4 [extracellular space]. ATP-binding Cassette (ABC) TCDB:3.A.1.208.15, encoded by Abcc5.
- bicarbonate [cytosol] + taurocholic acid c26h45no7s [extracellular space] + glutathionyl-leuc4 [cytosol] ⇌ bicarbonate [extracellular space] + taurocholic acid c26h45no7s [cytosol] + glutathionyl-leuc4 [extracellular space]. Resistance-Nodulation-Cell Division (RND) TCDB:2.A.60.1.14, encoded by LOC100771780.
- bicarbonate [cytosol] + taurochenodeoxycholate [extracellular space] + glutathionyl-leuc4 [cytosol] ⇌ bicarbonate [extracellular space] + taurochenodeoxycholate [cytosol] + glutathionyl-leuc4 [extracellular space]. Resistance-Nodulation-Cell Division (RND) TCDB:2.A.60.1.14, encoded by LOC100771780.